A KEGG organism pathway
Organism: Aeromonas hydrophila subsp. hydrophila ATCC 7966 (Prokaryotes > Bacteria > other Gammaproteobacteria > Aeromonas)
The steps and any description are KEGG's general ones. This genome's genes are matched to them by orthology.

Genes:
AHA_2058: DNA polymerase III, epsilon subunit [K02342; EC 2.7.7.7]
dnaQ (AHA_1570): DNA polymerase III, epsilon subunit [K02342; EC 2.7.7.7]
dnaE (AHA_1188): DNA polymerase III, alpha subunit [K02337; EC 2.7.7.7]
dnaX (AHA_2211): DNA polymerase III, subunits gamma and tau [K02343; EC 2.7.7.7]
holB (AHA_2257): DNA polymerase III, delta' subunit [K02341; EC 2.7.7.7]
holA (AHA_3250): DNA polymerase III, delta subunit [K02340; EC 2.7.7.7]
AHA_3701: DNA polymerase III, chi subunit [K02339; EC 2.7.7.7]
dnaN (AHA_0002): DNA polymerase III, beta subunit [K02338; EC 2.7.7.7]
dnaB (AHA_1012): replicative DNA helicase [K02314; EC 5.6.2.3]
dnaG (AHA_0834): DNA primase [K02316; EC 2.7.7.101]
ssb (AHA_3957): single-strand binding protein [K03111]
rnhA (AHA_1568): RNase H [K03469; EC 3.1.26.4]
rnhB (AHA_1187): ribonuclease HII [K03470; EC 3.1.26.4]
polA (AHA_0196): DNA polymerase I [K02335; EC 2.7.7.7]
ligA (AHA_1229): DNA ligase, NAD-dependent [K01972; EC 6.5.1.2]

Name of this pathway: DNA replication - Aeromonas hydrophila subsp. hydrophila ATCC 7966
KEGG pathway aha03030
Class: Genetic Information Processing > Replication and repair

A complex network of interacting proteins and enzymes is required for DNA replication. Generally, DNA replication follows a multistep enzymatic pathway. At the DNA replication fork, a DNA helicase (DnaB or MCM complex) precedes the DNA synthetic machinery and unwinds the duplex parental DNA in cooperation with the SSB or RPA. On the leading strand, replication occurs continuously in a 5 to 3 direction, whereas on the lagging strand, DNA replication occurs discontinuously by synthesis and joining of short Okazaki fragments. In prokaryotes, the leading strand replication apparatus consists of a DNA polymerase (pol III core), a sliding clamp (beta), and a clamp loader (gamma delta complex). The DNA primase (DnaG) is needed to form RNA primers. Normally, during replication of the lagging-strand DNA template, an RNA primer is removed either by an RNase H or by the 5 to 3 exonuclease activity of DNA pol I, and the DNA ligase joins the Okazaki fragments. In eukaryotes, three DNA polymerases (alpha, delta, and epsilon) have been identified. DNA primase forms a permanent complex with DNA polymerase alpha. PCNA and RFC function as a clamp and a clamp loader. FEN 1 and RNase H1 remove the RNA from the Okazaki fragments and DNA ligase I joins the DNA.
